One subsystem of ecModel_batch (SysBioChalmers/EnzymeConstrained_humanModels), a genome-scale metabolic model of Homo sapiens: 138 reactions and 40 genes.

1. HMR_8777
   H+ + hydroxypyruvate => CO2 + glycolaldehyde  (mitochondria)

2. (arm)
   glycolaldehyde + H2O + NAD+ => pmet_HMR_8778  (mitochondria)
   Genes: ALDH3A2 or ALDH1B1 or ALDH9A1

3. (No1)
   7.9365e-05 prot_P51648 [extracellular] + pmet_HMR_8778 [mitochondria] => glycolate [mitochondria] + 2 H+ [mitochondria] + NADH [mitochondria]
   Genes: ALDH3A2

4. (No2)
   7.9365e-05 prot_P30837 [extracellular] + pmet_HMR_8778 [mitochondria] => glycolate [mitochondria] + 2 H+ [mitochondria] + NADH [mitochondria]
   Genes: ALDH1B1

5. (No3)
   7.9365e-05 prot_P49189 [extracellular] + pmet_HMR_8778 [mitochondria] => glycolate [mitochondria] + 2 H+ [mitochondria] + NADH [mitochondria]
   Genes: ALDH9A1

6. (No1)
   H+ [cytosol] + hydroxypyruvate [cytosol] + NADPH [cytosol] + 4.2735e-06 prot_Q9UBQ7 [extracellular] => glycerate [cytosol] + NADP+ [cytosol]
   Genes: GRHPR

7. (No1)
   ATP [cytosol] + D-xylulose [cytosol] + 2.5025e-05 prot_P50053 [extracellular] => ADP [cytosol] + D-xylulose-1-phosphate [cytosol] + H+ [cytosol]
   Genes: KHK

8. (arm)
   D-xylulose-1-phosphate => pmet_HMR_8773  (cytosol)
   Genes: ALDOC or ALDOA or LOC112694756

9. (No1)
   4.6529e-06 prot_P09972 [extracellular] + pmet_HMR_8773 [cytosol] => DHAP [cytosol] + glycolaldehyde [cytosol]
   Genes: ALDOC

10. (reversible) (arm)
   DHAP + glycolaldehyde => pmet_HMR_8773_REV  (cytosol)
   Genes: ALDOC or ALDOA or LOC112694756

11. (reversible) (No1)
   4.6529e-06 prot_P09972 [extracellular] + pmet_HMR_8773_REV [cytosol] => D-xylulose-1-phosphate [cytosol]
   Genes: ALDOC

12. (reversible) (No2)
   4.6529e-06 prot_P04075 [extracellular] + pmet_HMR_8773_REV [cytosol] => D-xylulose-1-phosphate [cytosol]
   Genes: ALDOA

13. (arm)
   glycolaldehyde + H2O + NAD+ => pmet_HMR_8775  (cytosol)
   Genes: ALDH3B1 or ALDH3A2 or ALDH9A1 or ALDH1A3

14. (No1)
   6.132e-06 prot_P43353 [extracellular] + pmet_HMR_8775 [cytosol] => glycolate [cytosol] + 2 H+ [cytosol] + NADH [cytosol]
   Genes: ALDH3B1

15. (No2)
   7.9365e-05 prot_P51648 [extracellular] + pmet_HMR_8775 [cytosol] => glycolate [cytosol] + 2 H+ [cytosol] + NADH [cytosol]
   Genes: ALDH3A2

16. (No3)
   7.9365e-05 prot_P49189 [extracellular] + pmet_HMR_8775 [cytosol] => glycolate [cytosol] + 2 H+ [cytosol] + NADH [cytosol]
   Genes: ALDH9A1

17. (No4)
   6.132e-06 prot_P47895 [extracellular] + pmet_HMR_8775 [cytosol] => glycolate [cytosol] + 2 H+ [cytosol] + NADH [cytosol]
   Genes: ALDH1A3

18. (No2)
   4.6529e-06 prot_P04075 [extracellular] + pmet_HMR_8773 [cytosol] => DHAP [cytosol] + glycolaldehyde [cytosol]
   Genes: ALDOA

19. (No1)
   glyoxalate [mitochondria] + H+ [mitochondria] + NADPH [mitochondria] + 3.3029e-06 prot_Q9UBQ7 [extracellular] => glycolate [mitochondria] + NADP+ [mitochondria]
   Genes: GRHPR

20. (arm)
   glyoxalate + H2O + NAD+ => pmet_HMR_8780  (cytosol)
   Genes: LDHB or UEVLD

21. (No1)
   4.6296e-06 prot_P07195 [extracellular] + pmet_HMR_8780 [cytosol] => 2 H+ [cytosol] + NADH [cytosol] + oxalate [cytosol]
   Genes: LDHB

22. (No2)
   4.6296e-06 prot_Q8IX04 [extracellular] + pmet_HMR_8780 [cytosol] => 2 H+ [cytosol] + NADH [cytosol] + oxalate [cytosol]
   Genes: UEVLD

23. (No1)
   H+ [cytosol] + hydroxypyruvate [cytosol] + NADH [cytosol] + 4.2735e-06 prot_Q9UBQ7 [extracellular] => glycerate [cytosol] + NAD+ [cytosol]
   Genes: GRHPR

24. Hydroxypyruvate Reductase (NADH) (arm)
   3 H+ + 2 hydroxypyruvate + NADH => pmet_HPYRR2x  (cytosol)
   Genes: (LDHB and LDHA) or LDHB or LDHA

25. Hydroxypyruvate Reductase (NADH) (No1)
   1.0415e-06 prot_P07195 [extracellular] + 1.0415e-06 prot_P00338 [extracellular] + pmet_HPYRR2x [cytosol] => NAD+ [cytosol] + 2 (S)-Glycerate [cytosol]
   Genes: LDHB and LDHA

26. Hydroxypyruvate Reductase (NADH) (No2)
   1.0415e-06 prot_P07195 [extracellular] + pmet_HPYRR2x [cytosol] => NAD+ [cytosol] + 2 (S)-Glycerate [cytosol]
   Genes: LDHB

27. Hydroxypyruvate Reductase (NADH) (No3)
   1.0415e-06 prot_P00338 [extracellular] + pmet_HPYRR2x [cytosol] => NAD+ [cytosol] + 2 (S)-Glycerate [cytosol]
   Genes: LDHA

28. (arm)
   isocitrate + NADP+ => pmet_HMR_0710  (cytosol)
   Genes: IDH1 or IDH2

29. (No1)
   pmet_HMR_0710 [cytosol] + 4.7646e-06 prot_O75874 [extracellular] => AKG [cytosol] + CO2 [cytosol] + NADPH [cytosol]
   Genes: IDH1

30. (No2)
   pmet_HMR_0710 [cytosol] + 4.7646e-06 prot_P48735 [extracellular] => AKG [cytosol] + CO2 [cytosol] + NADPH [cytosol]
   Genes: IDH2

31. (arm)
   acetoacetate + succinyl-CoA => pmet_HMR_3787  (mitochondria)
   Genes: OXCT1 or OXCT2

32. (No1)
   pmet_HMR_3787 [mitochondria] + 2.8258e-06 prot_P55809 [extracellular] => acetoacetyl-CoA [mitochondria] + succinate [mitochondria]
   Genes: OXCT1

33. (arm)
   CoA + GTP + succinate => pmet_HMR_4147  (mitochondria)
   Genes: (SUCLG1 and SUCLG2) or (SUCLA2 and SUCLG1)

34. (No1)
   1.6947e-05 prot_P53597 [extracellular] + 1.6947e-05 prot_Q96I99 [extracellular] + pmet_HMR_4147 [mitochondria] => GDP [mitochondria] + Pi [mitochondria] + succinyl-CoA [mitochondria]
   Genes: SUCLG1 and SUCLG2

35. (arm)
   ADP + Pi + succinyl-CoA => pmet_HMR_4152  (mitochondria)
   Genes: (SUCLG1 and SUCLG2) or (SUCLA2 and SUCLG1)

36. (No1)
   1.6947e-05 prot_P53597 [extracellular] + 1.6947e-05 prot_Q96I99 [extracellular] + pmet_HMR_4152 [mitochondria] => ATP [mitochondria] + CoA [mitochondria] + succinate [mitochondria]
   Genes: SUCLG1 and SUCLG2

37. (reversible) (arm)
   ATP + CoA + succinate => pmet_HMR_4152_REV  (mitochondria)
   Genes: (SUCLG1 and SUCLG2) or (SUCLA2 and SUCLG1)

38. (reversible) (No1)
   1.6947e-05 prot_P53597 [extracellular] + 1.6947e-05 prot_Q96I99 [extracellular] + pmet_HMR_4152_REV [mitochondria] => ADP [mitochondria] + Pi [mitochondria] + succinyl-CoA [mitochondria]
   Genes: SUCLG1 and SUCLG2

39. (reversible) (arm)
   GDP + Pi + succinyl-CoA => pmet_HMR_4147_REV  (mitochondria)
   Genes: (SUCLG1 and SUCLG2) or (SUCLA2 and SUCLG1)

40. (reversible) (No1)
   1.6947e-05 prot_P53597 [extracellular] + 1.6947e-05 prot_Q96I99 [extracellular] + pmet_HMR_4147_REV [mitochondria] => CoA [mitochondria] + GTP [mitochondria] + succinate [mitochondria]
   Genes: SUCLG1 and SUCLG2

41. (reversible) (No1)
   succinate [mitochondria] + ubiquinone [mitochondria] + 1.6633e-06 prot_O14521 [extracellular] + 1.6633e-06 prot_P21912 [extracellular] + 1.6633e-06 prot_P31040 [extracellular] + 1.6633e-06 prot_Q99643 [extracellular] => fumarate [mitochondria] + ubiquinol [mitochondria]
   Genes: SDHA and SDHB and SDHC and SDHD

42. (No1)
   fumarate [mitochondria] + H2O [mitochondria] + 1.3603e-06 prot_P07954 [extracellular] => malate [mitochondria]
   Genes: FH

43. (reversible) (No1)
   malate [mitochondria] + NAD+ [mitochondria] + 1.1111e-06 prot_P40926 [extracellular] => H+ [mitochondria] + NADH [mitochondria] + OAA [mitochondria]
   Genes: MDH2

44. (No1)
   H+ [mitochondria] + NADH [mitochondria] + OAA [mitochondria] + 3.5251e-08 prot_P40926 [extracellular] => malate [mitochondria] + NAD+ [mitochondria]
   Genes: MDH2

45. (reversible) (No1)
   malate [mitochondria] + 5.144e-07 prot_P07954 [extracellular] => fumarate [mitochondria] + H2O [mitochondria]
   Genes: FH

46. (No1)
   fumarate [mitochondria] + ubiquinol [mitochondria] + 3.4897e-06 prot_O14521 [extracellular] + 3.4897e-06 prot_P21912 [extracellular] + 3.4897e-06 prot_P31040 [extracellular] + 3.4897e-06 prot_Q99643 [extracellular] => succinate [mitochondria] + ubiquinone [mitochondria]
   Genes: SDHA and SDHB and SDHC and SDHD

47. (reversible) (No1)
   FAD [mitochondria] + succinate [mitochondria] + 1.6633e-06 prot_O14521 [extracellular] + 1.6633e-06 prot_P21912 [extracellular] + 1.6633e-06 prot_P31040 [extracellular] + 1.6633e-06 prot_Q99643 [extracellular] => FADH2 [mitochondria] + fumarate [mitochondria]
   Genes: SDHA and SDHB and SDHC and SDHD

48. (No1)
   FADH2 [mitochondria] + fumarate [mitochondria] + 3.4897e-06 prot_O14521 [extracellular] + 3.4897e-06 prot_P21912 [extracellular] + 3.4897e-06 prot_P31040 [extracellular] + 3.4897e-06 prot_Q99643 [extracellular] => FAD [mitochondria] + succinate [mitochondria]
   Genes: SDHA and SDHB and SDHC and SDHD

49. (reversible) (No1)
   acetyl-CoA [mitochondria] + H2O [mitochondria] + OAA [mitochondria] + 1.6633e-06 prot_O75390 [extracellular] => citrate [mitochondria] + CoA [mitochondria] + H+ [mitochondria]
   Genes: CS

50. (No1)
   citrate [mitochondria] + CoA [mitochondria] + H+ [mitochondria] + 1.6633e-06 prot_O75390 [extracellular] => acetyl-CoA [mitochondria] + H2O [mitochondria] + OAA [mitochondria]
   Genes: CS

51. (arm)
   citrate => pmet_HMR_4456  (mitochondria)
   Genes: ACO2 or ACO1

52. (No1)
   pmet_HMR_4456 [mitochondria] + 5.2411e-05 prot_Q99798 [extracellular] => isocitrate [mitochondria]
   Genes: ACO2

53. (arm)
   isocitrate + NAD+ => pmet_HMR_3957  (mitochondria)
   Genes: IDH3G or IDH3B or IDH3A

54. (No1)
   pmet_HMR_3957 [mitochondria] + 9.2593e-06 prot_P51553 [extracellular] => AKG [mitochondria] + CO2 [mitochondria] + NADH [mitochondria]
   Genes: IDH3G

55. (arm)
   AKG + H+ + thiamin-PP => pmet_HMR_4209  (mitochondria)
   Genes: OGDH or DHTKD1

56. (No1)
   0.00020281 prot_Q02218 [extracellular] + pmet_HMR_4209 [mitochondria] => 3-carboxy-1-hydroxypropyl-ThPP [mitochondria] + CO2 [mitochondria]
   Genes: OGDH

57. (arm)
   3-carboxy-1-hydroxypropyl-ThPP + lipoamide => pmet_HMR_6413  (mitochondria)
   Genes: OGDH or DHTKD1

58. (No1)
   0.00020281 prot_Q02218 [extracellular] + pmet_HMR_6413 [mitochondria] => S-succinyldihydrolipoamide [mitochondria] + thiamin-PP [mitochondria]
   Genes: OGDH

59. (No1)
   CoA [mitochondria] + S-succinyldihydrolipoamide [mitochondria] + 9.4162e-06 prot_P36957 [extracellular] => dihydrolipoamide [mitochondria] + succinyl-CoA [mitochondria]
   Genes: DLST

60. (reversible) (No1)
   dihydrolipoamide [mitochondria] + succinyl-CoA [mitochondria] + 0.00042215 prot_P36957 [extracellular] => CoA [mitochondria] + S-succinyldihydrolipoamide [mitochondria]
   Genes: DLST

61. (No2)
   0.00020281 prot_Q96HY7 [extracellular] + pmet_HMR_6413 [mitochondria] => S-succinyldihydrolipoamide [mitochondria] + thiamin-PP [mitochondria]
   Genes: DHTKD1

62. (No2)
   0.00020281 prot_Q96HY7 [extracellular] + pmet_HMR_4209 [mitochondria] => 3-carboxy-1-hydroxypropyl-ThPP [mitochondria] + CO2 [mitochondria]
   Genes: DHTKD1

63. (No1)
   AKG [mitochondria] + CoA [mitochondria] + NAD+ [mitochondria] + 4.8393e-07 prot_P09622 [extracellular] + 4.8393e-07 prot_P36957 [extracellular] + 4.8393e-07 prot_Q02218 [extracellular] => CO2 [mitochondria] + NADH [mitochondria] + succinyl-CoA [mitochondria]
   Genes: DLD and DLST and OGDH

64. (arm)
   AKG + H+ + lipoamide => pmet_HMR_6411  (mitochondria)
   Genes: OGDH or DHTKD1

65. (No1)
   0.00020281 prot_Q02218 [extracellular] + pmet_HMR_6411 [mitochondria] => CO2 [mitochondria] + S-succinyldihydrolipoamide [mitochondria]
   Genes: OGDH

66. (No2)
   0.00020281 prot_Q96HY7 [extracellular] + pmet_HMR_6411 [mitochondria] => CO2 [mitochondria] + S-succinyldihydrolipoamide [mitochondria]
   Genes: DHTKD1

67. (No2)
   pmet_HMR_3957 [mitochondria] + 9.2593e-06 prot_O43837 [extracellular] => AKG [mitochondria] + CO2 [mitochondria] + NADH [mitochondria]
   Genes: IDH3B

68. (No3)
   pmet_HMR_3957 [mitochondria] + 9.2593e-06 prot_P50213 [extracellular] => AKG [mitochondria] + CO2 [mitochondria] + NADH [mitochondria]
   Genes: IDH3A

69. (arm)
   isocitrate + NADP+ => pmet_HMR_3958  (mitochondria)
   Genes: IDH1 or IDH2

70. (No1)
   4.7646e-06 prot_O75874 [extracellular] + pmet_HMR_3958 [mitochondria] => AKG [mitochondria] + CO2 [mitochondria] + NADPH [mitochondria]
   Genes: IDH1

71. (No2)
   4.7646e-06 prot_P48735 [extracellular] + pmet_HMR_3958 [mitochondria] => AKG [mitochondria] + CO2 [mitochondria] + NADPH [mitochondria]
   Genes: IDH2

72. (reversible) (arm)
   isocitrate => pmet_HMR_4456_REV  (mitochondria)
   Genes: ACO2 or ACO1

73. (reversible) (No1)
   0.00025253 prot_Q99798 [extracellular] + pmet_HMR_4456_REV [mitochondria] => citrate [mitochondria]
   Genes: ACO2

74. (No1)
   citrate [mitochondria] + 1.7253e-06 prot_Q8N0X4 [extracellular] => acetate [mitochondria] + OAA [mitochondria]
   Genes: CLYBL

75. (reversible) (arm)
   citrate => pmet_HMR_4458_REV  (mitochondria)
   Genes: ACO2 or ACO1

76. (reversible) (No1)
   5.2411e-05 prot_Q99798 [extracellular] + pmet_HMR_4458_REV [mitochondria] => cis-aconitate [mitochondria] + H2O [mitochondria]
   Genes: ACO2

77. (arm)
   cis-aconitate + H2O => pmet_HMR_4458  (mitochondria)
   Genes: ACO2 or ACO1

78. (No1)
   8.4175e-05 prot_Q99798 [extracellular] + pmet_HMR_4458 [mitochondria] => citrate [mitochondria]
   Genes: ACO2

79. (No2)
   8.4175e-05 prot_P21399 [extracellular] + pmet_HMR_4458 [mitochondria] => citrate [mitochondria]
   Genes: ACO1

80. (arm)
   cis-aconitate + H2O => pmet_HMR_4589  (mitochondria)
   Genes: ACO2 or ACO1

81. (No1)
   8.4175e-05 prot_Q99798 [extracellular] + pmet_HMR_4589 [mitochondria] => isocitrate [mitochondria]
   Genes: ACO2

82. (reversible) (arm)
   isocitrate + NADP+ => pmet_HMR_4586_REV  (mitochondria)
   Genes: IDH1 or IDH2

83. (reversible) (No1)
   4.7646e-06 prot_O75874 [extracellular] + pmet_HMR_4586_REV [mitochondria] => H+ [mitochondria] + NADPH [mitochondria] + oxalosuccinate [mitochondria]
   Genes: IDH1

84. (arm)
   H+ + oxalosuccinate => pmet_HMR_4112  (mitochondria)
   Genes: IDH1 or IDH2

85. (No1)
   4.7646e-06 prot_O75874 [extracellular] + pmet_HMR_4112 [mitochondria] => AKG [mitochondria] + CO2 [mitochondria]
   Genes: IDH1

86. (No2)
   4.7646e-06 prot_P48735 [extracellular] + pmet_HMR_4112 [mitochondria] => AKG [mitochondria] + CO2 [mitochondria]
   Genes: IDH2

87. (arm)
   H+ + NADPH + oxalosuccinate => pmet_HMR_4586  (mitochondria)
   Genes: IDH1 or IDH2

88. (No1)
   4.7646e-06 prot_O75874 [extracellular] + pmet_HMR_4586 [mitochondria] => isocitrate [mitochondria] + NADP+ [mitochondria]
   Genes: IDH1

89. (reversible) (arm)
   isocitrate + NAD+ => pmet_HMR_4588_REV  (mitochondria)
   Genes: IDH1 or IDH2

90. (reversible) (No1)
   4.7646e-06 prot_O75874 [extracellular] + pmet_HMR_4588_REV [mitochondria] => H+ [mitochondria] + NADH [mitochondria] + oxalosuccinate [mitochondria]
   Genes: IDH1

91. (arm)
   H+ + NADH + oxalosuccinate => pmet_HMR_4588  (mitochondria)
   Genes: IDH1 or IDH2

92. (No1)
   4.7646e-06 prot_O75874 [extracellular] + pmet_HMR_4588 [mitochondria] => isocitrate [mitochondria] + NAD+ [mitochondria]
   Genes: IDH1

93. (reversible) (arm)
   isocitrate => pmet_HMR_4589_REV  (mitochondria)
   Genes: ACO2 or ACO1

94. (reversible) (No1)
   0.00025253 prot_Q99798 [extracellular] + pmet_HMR_4589_REV [mitochondria] => cis-aconitate [mitochondria] + H2O [mitochondria]
   Genes: ACO2

95. (reversible) (No2)
   0.00025253 prot_P21399 [extracellular] + pmet_HMR_4589_REV [mitochondria] => cis-aconitate [mitochondria] + H2O [mitochondria]
   Genes: ACO1

96. (No2)
   4.7646e-06 prot_P48735 [extracellular] + pmet_HMR_4588 [mitochondria] => isocitrate [mitochondria] + NAD+ [mitochondria]
   Genes: IDH2

97. (reversible) (No2)
   4.7646e-06 prot_P48735 [extracellular] + pmet_HMR_4588_REV [mitochondria] => H+ [mitochondria] + NADH [mitochondria] + oxalosuccinate [mitochondria]
   Genes: IDH2

98. (No2)
   4.7646e-06 prot_P48735 [extracellular] + pmet_HMR_4586 [mitochondria] => isocitrate [mitochondria] + NADP+ [mitochondria]
   Genes: IDH2

99. (reversible) (No2)
   4.7646e-06 prot_P48735 [extracellular] + pmet_HMR_4586_REV [mitochondria] => H+ [mitochondria] + NADPH [mitochondria] + oxalosuccinate [mitochondria]
   Genes: IDH2

100. (No2)
   8.4175e-05 prot_P21399 [extracellular] + pmet_HMR_4589 [mitochondria] => isocitrate [mitochondria]
   Genes: ACO1

101. (reversible) (No2)
   5.2411e-05 prot_P21399 [extracellular] + pmet_HMR_4458_REV [mitochondria] => cis-aconitate [mitochondria] + H2O [mitochondria]
   Genes: ACO1

102. (reversible) (No2)
   0.00025253 prot_P21399 [extracellular] + pmet_HMR_4456_REV [mitochondria] => citrate [mitochondria]
   Genes: ACO1

103. (No2)
   5.2411e-05 prot_P21399 [extracellular] + pmet_HMR_4456 [mitochondria] => isocitrate [mitochondria]
   Genes: ACO1

104. (reversible) (No2)
   1.382e-06 prot_P53597 [extracellular] + 1.382e-06 prot_Q9P2R7 [extracellular] + pmet_HMR_4147_REV [mitochondria] => CoA [mitochondria] + GTP [mitochondria] + succinate [mitochondria]
   Genes: SUCLA2 and SUCLG1

105. (reversible) (No2)
   3.9179e-06 prot_P53597 [extracellular] + 3.9179e-06 prot_Q9P2R7 [extracellular] + pmet_HMR_4152_REV [mitochondria] => ADP [mitochondria] + Pi [mitochondria] + succinyl-CoA [mitochondria]
   Genes: SUCLA2 and SUCLG1

106. (No2)
   1.382e-06 prot_P53597 [extracellular] + 1.382e-06 prot_Q9P2R7 [extracellular] + pmet_HMR_4152 [mitochondria] => ATP [mitochondria] + CoA [mitochondria] + succinate [mitochondria]
   Genes: SUCLA2 and SUCLG1

107. (No2)
   3.9179e-06 prot_P53597 [extracellular] + 3.9179e-06 prot_Q9P2R7 [extracellular] + pmet_HMR_4147 [mitochondria] => GDP [mitochondria] + Pi [mitochondria] + succinyl-CoA [mitochondria]
   Genes: SUCLA2 and SUCLG1

108. (No2)
   pmet_HMR_3787 [mitochondria] + 2.8258e-06 prot_Q9BYC2 [extracellular] => acetoacetyl-CoA [mitochondria] + succinate [mitochondria]
   Genes: OXCT2

109. (arm)
   H+ + oxalosuccinate => pmet_HMR_4111  (cytosol)
   Genes: IDH1 or IDH2

110. (No1)
   4.7646e-06 prot_O75874 [extracellular] + pmet_HMR_4111 [cytosol] => AKG [cytosol] + CO2 [cytosol]
   Genes: IDH1

111. (No2)
   4.7646e-06 prot_P48735 [extracellular] + pmet_HMR_4111 [cytosol] => AKG [cytosol] + CO2 [cytosol]
   Genes: IDH2

112. (arm)
   H+ + oxalosuccinate => pmet_HMR_4113  (peroxisome)
   Genes: IDH1 or IDH2

113. (No1)
   4.7646e-06 prot_O75874 [extracellular] + pmet_HMR_4113 [peroxisome] => AKG [peroxisome] + CO2 [peroxisome]
   Genes: IDH1

114. (No2)
   4.7646e-06 prot_P48735 [extracellular] + pmet_HMR_4113 [peroxisome] => AKG [peroxisome] + CO2 [peroxisome]
   Genes: IDH2

115. (No1)
   H+ [cytosol] + NADH [cytosol] + OAA [cytosol] + 3.5251e-08 prot_P40925 [extracellular] => malate [cytosol] + NAD+ [cytosol]
   Genes: MDH1

116. (reversible) (No1)
   malate [cytosol] + NAD+ [cytosol] + 1.1111e-06 prot_P40925 [extracellular] => H+ [cytosol] + NADH [cytosol] + OAA [cytosol]
   Genes: MDH1

117. (reversible) (No1)
   malate [cytosol] + 5.144e-07 prot_P07954 [extracellular] => fumarate [cytosol] + H2O [cytosol]
   Genes: FH

118. (No1)
   fumarate [cytosol] + H2O [cytosol] + 1.3603e-06 prot_P07954 [extracellular] => malate [cytosol]
   Genes: FH

119. (No1)
   ATP [cytosol] + citrate [cytosol] + CoA [cytosol] + 1.7361e-05 prot_P53396 [extracellular] => acetyl-CoA [cytosol] + ADP [cytosol] + OAA [cytosol] + Pi [cytosol]
   Genes: ACLY

120. (arm)
   citrate => pmet_HMR_4454  (cytosol)
   Genes: ACO1 or IREB2

121. (No1)
   pmet_HMR_4454 [cytosol] + 5.2411e-05 prot_P21399 [extracellular] => isocitrate [cytosol]
   Genes: ACO1

122. (reversible) (arm)
   isocitrate => pmet_HMR_4454_REV  (cytosol)
   Genes: ACO1 or IREB2

123. (reversible) (No1)
   0.00025253 prot_P21399 [extracellular] + pmet_HMR_4454_REV [cytosol] => citrate [cytosol]
   Genes: ACO1

124. Citrate Lyase (No1)
   citrate [cytosol] + 1.7253e-06 prot_Q8N0X4 [extracellular] => acetate [cytosol] + OAA [cytosol]
   Genes: CLYBL

125. (reversible) (No2)
   0.00025253 prot_P48200 [extracellular] + pmet_HMR_4454_REV [cytosol] => citrate [cytosol]
   Genes: IREB2

126. (reversible) (arm)
   isocitrate + NADP+ => pmet_HMR_4585_REV  (cytosol)
   Genes: IDH1 or IDH2

127. (reversible) (No1)
   4.7646e-06 prot_O75874 [extracellular] + pmet_HMR_4585_REV [cytosol] => H+ [cytosol] + NADPH [cytosol] + oxalosuccinate [cytosol]
   Genes: IDH1

128. (arm)
   H+ + NADPH + oxalosuccinate => pmet_HMR_4585  (cytosol)
   Genes: IDH1 or IDH2

129. (No1)
   4.7646e-06 prot_O75874 [extracellular] + pmet_HMR_4585 [cytosol] => isocitrate [cytosol] + NADP+ [cytosol]
   Genes: IDH1

130. (No2)
   4.7646e-06 prot_P48735 [extracellular] + pmet_HMR_4585 [cytosol] => isocitrate [cytosol] + NADP+ [cytosol]
   Genes: IDH2

131. (reversible) (No2)
   4.7646e-06 prot_P48735 [extracellular] + pmet_HMR_4585_REV [cytosol] => H+ [cytosol] + NADPH [cytosol] + oxalosuccinate [cytosol]
   Genes: IDH2

132. (No2)
   pmet_HMR_4454 [cytosol] + 5.2411e-05 prot_P48200 [extracellular] => isocitrate [cytosol]
   Genes: IREB2

133. (arm)
   H+ + NADPH + oxalosuccinate => pmet_HMR_4587  (peroxisome)
   Genes: IDH1 or IDH2

134. (No1)
   4.7646e-06 prot_O75874 [extracellular] + pmet_HMR_4587 [peroxisome] => isocitrate [peroxisome] + NADP+ [peroxisome]
   Genes: IDH1

135. (reversible) (arm)
   isocitrate + NADP+ => pmet_HMR_4587_REV  (peroxisome)
   Genes: IDH1 or IDH2

136. (reversible) (No1)
   4.7646e-06 prot_O75874 [extracellular] + pmet_HMR_4587_REV [peroxisome] => H+ [peroxisome] + NADPH [peroxisome] + oxalosuccinate [peroxisome]
   Genes: IDH1

137. (reversible) (No2)
   4.7646e-06 prot_P48735 [extracellular] + pmet_HMR_4587_REV [peroxisome] => H+ [peroxisome] + NADPH [peroxisome] + oxalosuccinate [peroxisome]
   Genes: IDH2

138. (No2)
   4.7646e-06 prot_P48735 [extracellular] + pmet_HMR_4587 [peroxisome] => isocitrate [peroxisome] + NADP+ [peroxisome]
   Genes: IDH2

Subsystem: Tricarboxylic acid cycle and glyoxylate/dicarboxylate metabolism